Transport, extracellular in Staphylococcus aureus subsp aureus 21193 (part 1 of 2)
Subsystem of AGORA2 Staphylococcus aureus subsp aureus 21193, a genome-scale metabolic model of Staphylococcus aureus subsp aureus 21193, version 2.01. It holds 196 reactions and 148 genes.

- 2-Oxobutanoate [extracellular space] + H+ [extracellular space] ⇌ 2-Oxobutanoate [cytosol] + H+ [cytosol]. 2-Oxobutanoate transport via proton symport, reversible, no gene assigned.
- 5-Aminosalicylic Acid (Mesalamine) [extracellular space] + H+ [extracellular space] ⇌ 5-Aminosalicylic Acid (Mesalamine) [cytosol] + H+ [cytosol]. 5-Aminosalicylic Acid (Mesalamine) transport via proton symport, no gene assigned.
- 4-Aminobenzoyl-Beta-Alanine [extracellular space] + H+ [extracellular space] ⇌ 4-Aminobenzoyl-Beta-Alanine [cytosol] + H+ [cytosol]. 4-Aminobenzoyl-Beta-Alanine transport via proton symport, no gene assigned.
- Acetaldehyde [extracellular space] ⇌ Acetaldehyde [cytosol]. Acetaldehyde Reversible Transport, no gene assigned. MetaNetX MNXR95212.
- N-acetyl-D-glucosamine [extracellular space] + Phosphoenolpyruvate [cytosol] → N-acetyl-D-glucosamine 6-phosphate(2-) [cytosol] + Pyruvate [cytosol]. N-Acetyl-D-glucosamine transport via PEP:Pyr PTS (EC 2.7.1.69), encoded by SA21193_RS17190 and unknown gene and (SA21193_RS07635 or SA21193_RS05925) and (SA21193_RS07635 or SA21193_RS05925). MetaNetX MNXR81468.
- N-acetylneuraminate [extracellular space] + ATP [cytosol] + H2O [cytosol] → N-acetylneuraminate [cytosol] + ADP [cytosol] + H+ [cytosol] + phosphate [cytosol]. N-acetylneuraminic acid uptake via ABC transporter, no gene assigned.
- (R)-Acetoin [extracellular space] ⇌ (R)-Acetoin [cytosol]. R acetoin diffusion, no gene assigned.
- Acetate [extracellular space] ⇌ Acetate [cytosol]. acetate transporter, no gene assigned.
- Adenosine [extracellular space] + H+ [extracellular space] ⇌ Adenosine [cytosol] + H+ [cytosol]. Adenosine Transport Cnt3, encoded by SA21193_RS09320. MetaNetX MNXR491.
- 2-Oxoglutarate [extracellular space] + H+ [extracellular space] ⇌ 2-Oxoglutarate [cytosol] + H+ [cytosol]. 2-oxoglutarate reversible transport via symport, encoded by SA21193_RS08800. MetaNetX MNXR599.
- L-alanyl-L-aspartate [extracellular space] + ATP [cytosol] + H2O [cytosol] → ADP [cytosol] + L-alanyl-L-aspartate [cytosol] + H+ [cytosol] + phosphate [cytosol]. L-alanyl-L-aspartate transport via ABC system, encoded by (SA21193_RS16265 or SA21193_RS16285) or (SA21193_RS16255 or SA21193_RS16295) or (SA21193_RS16270 or SA21193_RS16290) or SA21193_RS13110 or (SA21193_RS07790 or SA21193_RS16280 or SA21193_RS16275). MetaNetX MNXR66728.
- L-alanyl-L-glutamine [extracellular space] + ATP [cytosol] + H2O [cytosol] → ADP [cytosol] + L-alanyl-L-glutamine [cytosol] + H+ [cytosol] + phosphate [cytosol]. L-alanyl-L-glutamine transport via ABC system, encoded by (SA21193_RS16285 or SA21193_RS16265) or (SA21193_RS16295 or SA21193_RS16255) or (SA21193_RS16290 or SA21193_RS16270) or SA21193_RS13110 or (SA21193_RS16275 or SA21193_RS16280 or SA21193_RS07790). MetaNetX MNXR66733.
- L-alanyl-L-glutamate [extracellular space] + ATP [cytosol] + H2O [cytosol] → ADP [cytosol] + L-alanyl-L-glutamate [cytosol] + H+ [cytosol] + phosphate [cytosol]. L-alanyl-L-glutamate transport via ABC system, encoded by (SA21193_RS16265 or SA21193_RS16285) or (SA21193_RS16295 or SA21193_RS16255) or (SA21193_RS16290 or SA21193_RS16270) or SA21193_RS13110 or (SA21193_RS16280 or SA21193_RS16275 or SA21193_RS07790). MetaNetX MNXR27782.
- L-alanylglycine [extracellular space] + ATP [cytosol] + H2O [cytosol] → ADP [cytosol] + L-alanylglycine [cytosol] + H+ [cytosol] + phosphate [cytosol]. L-alanylglycine transport via ABC system, encoded by (SA21193_RS16265 or SA21193_RS16285) or (SA21193_RS16255 or SA21193_RS16295) or (SA21193_RS16270 or SA21193_RS16290) or SA21193_RS13110 or (SA21193_RS07790 or SA21193_RS16280 or SA21193_RS16275). MetaNetX MNXR66734.
- L-alanyl-L-histidine [extracellular space] + ATP [cytosol] + H2O [cytosol] → ADP [cytosol] + L-alanyl-L-histidine [cytosol] + H+ [cytosol] + phosphate [cytosol]. L-alanyl-L-histidine transport via ABC system, encoded by (SA21193_RS16265 or SA21193_RS16285) or (SA21193_RS16255 or SA21193_RS16295) or (SA21193_RS16270 or SA21193_RS16290) or SA21193_RS13110 or (SA21193_RS16275 or SA21193_RS16280 or SA21193_RS07790). MetaNetX MNXR66735.
- L-alanyl-L-leucine [extracellular space] + ATP [cytosol] + H2O [cytosol] → ADP [cytosol] + L-alanyl-L-leucine [cytosol] + H+ [cytosol] + phosphate [cytosol]. L-alanyl-L-leucine transport via ABC system, encoded by (SA21193_RS16265 or SA21193_RS16285) or (SA21193_RS16255 or SA21193_RS16295) or (SA21193_RS16290 or SA21193_RS16270) or SA21193_RS13110 or (SA21193_RS07790 or SA21193_RS16275 or SA21193_RS16280). MetaNetX MNXR66736.
- L-alanine [extracellular space] ⇌ L-alanine [cytosol]. Transport of Alanine via Pat4, encoded by 904726.3.423.peg or 904726.3.1789.peg.
- L-alanyl-L-threonine [extracellular space] + ATP [cytosol] + H2O [cytosol] → ADP [cytosol] + L-alanyl-L-threonine [cytosol] + H+ [cytosol] + phosphate [cytosol]. L-alanyl-L-threonine transport via ABC system, encoded by (SA21193_RS16265 or SA21193_RS16285) or (SA21193_RS16295 or SA21193_RS16255) or (SA21193_RS16270 or SA21193_RS16290) or SA21193_RS13110 or (SA21193_RS07790 or SA21193_RS16275 or SA21193_RS16280). MetaNetX MNXR79909.
- L-alanine [extracellular space] + H+ [extracellular space] → L-alanine [cytosol] + H+ [cytosol]. L-alanine transport in via proton symport, encoded by SA21193_RS04180.
- L-alanine [extracellular space] + Sodium [extracellular space] → L-alanine [cytosol] + Sodium [cytosol]. Alanine-Sodium Symporter, encoded by SA21193_RS16170. MetaNetX MNXR95692.
- Arbutin [extracellular space] + Phosphoenolpyruvate [cytosol] → Arbutin 6-phosphate [cytosol] + Pyruvate [cytosol]. arbutin transport via PEP:Pyr PTS, encoded by unknown gene and SA21193_RS17190 and unknown genes. MetaNetX MNXR27756.
- L-arabinose [extracellular space] + ATP [cytosol] + H2O [cytosol] → ADP [cytosol] + L-arabinose [cytosol] + H+ [cytosol] + phosphate [cytosol]. L-arabinose transport via ABC system (EC 3.6.3.17), encoded by SA21193_RS07915. MetaNetX MNXR774.
- L-arginine [extracellular space] + ATP [cytosol] + H2O [cytosol] → ADP [cytosol] + L-arginine [cytosol] + H+ [cytosol] + phosphate [cytosol]. L-arginine transport via ABC system (EC 3.6.3.21), encoded by 904726.3.568_30.peg. MetaNetX MNXR785.
- L-arginine [extracellular space] + Ornithine [cytosol] ⇌ L-arginine [cytosol] + Ornithine [extracellular space]. Y+Lat2 Utilized Transport, encoded by 904726.3.1054.peg or 904726.3.2506.peg. MetaNetX MNXR30738.
- Arsenobetaine [extracellular space] + ATP [cytosol] + H2O [cytosol] → ADP [cytosol] + Arsenobetaine [cytosol] + H+ [cytosol] + phosphate [cytosol]. arsenobetaine transport in via ABC system, encoded by SA21193_RS14380 and unknown genes. MetaNetX MNXR79898.
- Arsenobetaine [extracellular space] + H+ [extracellular space] ⇌ Arsenobetaine [cytosol] + H+ [cytosol]. arsenobetaine transport in via proton symport, encoded by SA21193_RS11635 or SA21193_RS04225. MetaNetX MNXR79899.
- arsenite [extracellular space] ⇌ arsenite [cytosol]. arsenite transport via diffusion, encoded by SA21193_RS06170. MetaNetX MNXR854.
- arsenate [extracellular space] ⇌ arsenate [cytosol]. Arsenate transport via permease, encoded by SA21193_RS06170. MetaNetX MNXR66725.
- L-aspartate [extracellular space] + H+ [extracellular space] ⇌ L-aspartate [cytosol] + H+ [cytosol]. L-aspartate reversible transport via proton symport, encoded by SA21193_RS12660. MetaNetX MNXR873.
- ATP [cytosol] + Biotin [extracellular space] + H2O [cytosol] → ADP [cytosol] + Biotin [cytosol] + H+ [cytosol] + phosphate [cytosol]. Biotin transport via ABC system, encoded by 904726.3.1636_16.peg. MetaNetX MNXR27598.
- Benzamide [extracellular space] + H+ [extracellular space] ⇌ Benzamide [cytosol] + H+ [cytosol]. Benzamide transport via proton symport, no gene assigned.
- Balsalazide [extracellular space] + H+ [extracellular space] ⇌ Balsalazide [cytosol] + H+ [cytosol]. Balsalazide transport via proton symport, no gene assigned.
- benzoate [cytosol] → benzoate [extracellular space]. beta-glucuronidase reaction product export Benzoate, no gene assigned.
- calcium(2+) [extracellular space] + H+ [cytosol] → calcium(2+) [cytosol] + H+ [extracellular space]. Calcium transport via proton antiport, irreversible, no gene assigned. MetaNetX MNXR1036.
- ATP [cytosol] + Cadmium [cytosol] + H2O [cytosol] → ADP [cytosol] + Cadmium [extracellular space] + H+ [cytosol] + phosphate [cytosol]. cadmium transport out via ABC system (EC 3.6.3.3, 3.6.3.46), encoded by SA21193_RS13575. MetaNetX MNXR19981.
- ATP [cytosol] + L-cysteinylglycine [extracellular space] + H2O [cytosol] → ADP [cytosol] + L-cysteinylglycine [cytosol] + H+ [cytosol] + phosphate [cytosol]. L-cysteinylglycine transport via ABC system, encoded by (SA21193_RS16265 or SA21193_RS16285) or (SA21193_RS16295 or SA21193_RS16255) or (SA21193_RS16270 or SA21193_RS16290) or SA21193_RS13110 or (SA21193_RS16275 or SA21193_RS16280 or SA21193_RS07790). MetaNetX MNXR1130.
- ATP [cytosol] + Choline [extracellular space] + H2O [cytosol] → ADP [cytosol] + Choline [cytosol] + H+ [cytosol] + phosphate [cytosol]. choline transport via ABC system, encoded by (SA21193_RS13005 and SA21193_RS12995 and SA21193_RS12990 and SA21193_RS13000) or SA21193_RS14375. MetaNetX MNXR1145.
- Choline [extracellular space] + H+ [extracellular space] ⇌ Choline [cytosol] + H+ [cytosol]. choline transport via proton symport, reversible, encoded by SA21193_RS13880. MetaNetX MNXR1146.
- ATP [cytosol] + Choline sulfate [extracellular space] + H2O [cytosol] → ADP [cytosol] + Choline sulfate [cytosol] + H+ [cytosol] + phosphate [cytosol]. Choline ABC transport, encoded by SA21193_RS13005 and SA21193_RS13000 and SA21193_RS12995 and SA21193_RS12990. MetaNetX MNXR1157.
- CO2 [extracellular space] ⇌ CO2 [cytosol]. CO2 Transporter via Diffusion, no gene assigned. MetaNetX MNXR96810.
- Co2+ [cytosol] ⇌ Co2+ [extracellular space]. cobalt transport in/out via permease (no H+), encoded by SA21193_RS12460 or SA21193_RS12630. MetaNetX MNXR82021.
- ATP [cytosol] + L-Carnitine [extracellular space] + H2O [cytosol] → ADP [cytosol] + L-Carnitine [cytosol] + H+ [cytosol] + phosphate [cytosol]. L-carnitine transport via ABC system, encoded by SA21193_RS13005 and SA21193_RS12995 and SA21193_RS12990 and SA21193_RS13000. MetaNetX MNXR93923.
- ATP [cytosol] + crotonobetaine [extracellular space] + H2O [cytosol] → ADP [cytosol] + crotonobetaine [cytosol] + H+ [cytosol] + phosphate [cytosol]. Crotono-betaine ABC transport, encoded by unknown gene and SA21193_RS14380 and unknown gene. MetaNetX MNXR1315.
- ATP [cytosol] + L-cysteine [extracellular space] + H2O [cytosol] → ADP [cytosol] + L-cysteine [cytosol] + H+ [cytosol] + phosphate [cytosol]. L-cysteine transport via ABC system (EC 3.6.3.21), encoded by SA21193_RS12790. MetaNetX MNXR1366.
- Cytidine [extracellular space] + H+ [extracellular space] → Cytidine [cytosol] + H+ [cytosol]. cytidine transport in via proton symport, encoded by SA21193_RS09320. MetaNetX MNXR97044.
- Cytidine [extracellular space] + Sodium [extracellular space] → Cytidine [cytosol] + Sodium [cytosol]. Cytidine Transport in via Sodium Symport, encoded by SA21193_RS07380. MetaNetX MNXR97045.
- Diacetyl [cytosol] + H+ [extracellular space] → Diacetyl [extracellular space] + H+ [cytosol]. diacetyl transport out via proton antiport, no gene assigned.
- 2-deoxyadenosine [extracellular space] + H+ [extracellular space] ⇌ 2-deoxyadenosine [cytosol] + H+ [cytosol]. deoxyadenosine transport in via proton symport reversible, encoded by unknown gene and SA21193_RS09320. MetaNetX MNXR1406.
- D-alanine [extracellular space] + H+ [extracellular space] ⇌ D-alanine [cytosol] + H+ [cytosol]. D-Alanine Transport via Proton Symport, encoded by (SA21193_RS05765 or SA21193_RS12940) or SA21193_RS04180 or ((SA21193_RS05765 or SA21193_RS12940) and unknown gene). MetaNetX MNXR97135.
- Deoxycytidine [extracellular space] + H+ [extracellular space] ⇌ Deoxycytidine [cytosol] + H+ [cytosol]. deoxycytidine transport in via proton symport reversible, encoded by SA21193_RS09320. MetaNetX MNXR1480.
- ATP [cytosol] + Gemcitabine [extracellular space] + H2O [cytosol] → ADP [cytosol] + Gemcitabine [cytosol] + H+ [cytosol] + phosphate [cytosol]. Gemcitabine (2,2-difluorodeoxycytidine) Purine nucleoside ABC transporter, no gene assigned.
- 2,2-Difluorodeoxyuridine [cytosol] → 2,2-Difluorodeoxyuridine [extracellular space]. 2,2-Difluorodeoxyuridine export, no gene assigned.
- Deoxyguanosine [extracellular space] + H+ [extracellular space] → Deoxyguanosine [cytosol] + H+ [cytosol]. deoxyguanosine transport in via proton symport, encoded by SA21193_RS09320. MetaNetX MNXR1529.
- Deoxyinosine [extracellular space] + H+ [extracellular space] → Deoxyinosine [cytosol] + H+ [cytosol]. deoxyinosine transport in via proton symport, encoded by SA21193_RS09320. MetaNetX MNXR1603.
- ATP [cytosol] + 2-deoxy-D-ribose [extracellular space] + H2O [cytosol] → ADP [cytosol] + 2-deoxy-D-ribose [cytosol] + H+ [cytosol] + phosphate [cytosol]. Deoxyribose transport via ABC system, encoded by unknown gene and SA21193_RS07610 and unknown genes. MetaNetX MNXR53371.
- H+ [extracellular space] + D-serine [extracellular space] ⇌ H+ [cytosol] + D-serine [cytosol]. d_Serine transport via proton symport, encoded by SA21193_RS12940 or SA21193_RS05765. MetaNetX MNXR1803.
- Deoxyuridine [extracellular space] + H+ [extracellular space] → Deoxyuridine [cytosol] + H+ [cytosol]. deoxyuridine transport in via proton symport, encoded by SA21193_RS09320. MetaNetX MNXR1815.
- H+ [extracellular space] + D-lactate [extracellular space] ⇌ H+ [cytosol] + D-lactate [cytosol]. D-Lactate Transport via Proton Symport, no gene assigned. MetaNetX MNXR97838.
- Ethanol [extracellular space] + H+ [extracellular space] ⇌ Ethanol [cytosol] + H+ [cytosol]. ethanol reversible transport via proton symport, no gene assigned.
- L-Fucose 1-phosphate [extracellular space] + 2 phosphate [cytosol] ⇌ L-Fucose 1-phosphate [cytosol] + 2 phosphate [extracellular space]. Fucose 1-phosphate transport via phosphate antiport, encoded by SA21193_RS07875. MetaNetX MNXR2335.
- ATP [cytosol] + Fe2+ [extracellular space] + H2O [cytosol] → ADP [cytosol] + Fe2+ [cytosol] + H+ [cytosol] + phosphate [cytosol]. iron (II) transport via ABC system, encoded by SA21193_RS13710 or SA21193_RS13535. MetaNetX MNXR2211.
- ATP [cytosol] + Fe3+ [extracellular space] + H2O [cytosol] → ADP [cytosol] + Fe3+ [cytosol] + H+ [cytosol] + phosphate [cytosol]. iron (III) transport via ABC system (EC 3.6.3.30), no gene assigned. MetaNetX MNXR2227.
- Fe3+ [extracellular space] → Fe3+ [cytosol]. iron III transport, encoded by SA21193_RS07215 and SA21193_RS07220. MetaNetX MNXR2228.
- ATP [cytosol] + Ferrichrome [extracellular space] + H2O [cytosol] → ADP [cytosol] + Ferrichrome [cytosol] + H+ [cytosol] + phosphate [cytosol]. Ferrichrome transport via ABC module, encoded by ((SA21193_RS14315 or SA21193_RS14310) and SA21193_RS14305 and SA21193_RS14300) or (unknown gene and SA21193_RS14760 and unknown genes or (SA21193_RS11580 and SA21193_RS11585) or (SA21193_RS08405 or SA21193_RS11590 or SA21193_RS16025). MetaNetX MNXR2233.
- ATP [cytosol] + 2 Citrate [extracellular space] + Fe3+ [extracellular space] + H2O [cytosol] → ADP [cytosol] + 2 Citrate [cytosol] + Fe3+ [cytosol] + H+ [cytosol] + phosphate [cytosol]. iron (III) dicitrate transport via ABC system, encoded by SA21193_RS14945. MetaNetX MNXR2236.
- ATP [cytosol] + Folate [cytosol] + H2O [cytosol] → ADP [cytosol] + Folate [extracellular space] + H+ [cytosol] + phosphate [cytosol]. Folate Transport by ABCa11, encoded by 904726.3.1575_26.peg or 904726.3.1576_27.peg or 904726.3.1577_27.peg.
- Formate [extracellular space] + H+ [extracellular space] ⇌ Formate [cytosol] + H+ [cytosol]. formate transport in via proton symport, encoded by SA21193_RS07425 or SA21193_RS12740. MetaNetX MNXR2278.
- D-Fructose [extracellular space] + Phosphoenolpyruvate [cytosol] → D-Fructose 1-phosphate [cytosol] + Pyruvate [cytosol]. D-fructose transport via PEP:Pyr PTS, encoded by SA21193_RS14500 and SA21193_RS14500 and SA21193_RS14500 and SA21193_RS17190 and unknown gene. MetaNetX MNXR82881.
- D-Glucose 6-phosphate [extracellular space] + 2 phosphate [cytosol] → D-Glucose 6-phosphate [cytosol] + 2 phosphate [extracellular space]. Glucose-6-phosphate transport via phosphate antiport, encoded by SA21193_RS07875. MetaNetX MNXR69086.
- galactitol [extracellular space] + Phosphoenolpyruvate [cytosol] → Galactitol 1-phosphate [cytosol] + Pyruvate [cytosol]. Galactitol transport via PEP:Pyr PTS, encoded by SA21193_RS07725 and SA21193_RS07730 and SA21193_RS17190 and unknown gene and SA21193_RS07735. MetaNetX MNXR2532.
- ATP [cytosol] + D-Galactose [extracellular space] + H2O [cytosol] → ADP [cytosol] + D-Galactose [cytosol] + H+ [cytosol] + phosphate [cytosol]. D-galactose transport via ABC system (EC 3.6.3.17), no gene assigned. MetaNetX MNXR50923.
- D-Glucosamine [extracellular space] + Phosphoenolpyruvate [cytosol] → D-Glucosamine 6-phosphate [cytosol] + Pyruvate [cytosol]. D-glucosamine transport via PEP:Pyr PTS, encoded by SA21193_RS17190 and unknown gene. MetaNetX MNXR2545.
- ATP [cytosol] + gamma-butyrobetaine [extracellular space] + H2O [cytosol] → ADP [cytosol] + gamma-butyrobetaine [cytosol] + H+ [cytosol] + phosphate [cytosol]. gbbtn[c] ABC transport, encoded by unknown genes and SA21193_RS14380. MetaNetX MNXR93926.
- D-gluconate [extracellular space] + H+ [extracellular space] ⇌ D-gluconate [cytosol] + H+ [cytosol]. D-gluconate transport via proton symport, reversible, encoded by SA21193_RS13260. MetaNetX MNXR2667.
- ATP [cytosol] + D-glucose [extracellular space] + H2O [cytosol] → ADP [cytosol] + D-glucose [cytosol] + H+ [cytosol] + phosphate [cytosol]. D-glucose transport via ABC system (EC 3.6.3.17), encoded by SA21193_RS07915. MetaNetX MNXR93922.
- D-glucose [extracellular space] + Phosphoenolpyruvate [cytosol] → D-Glucose 6-phosphate [cytosol] + Pyruvate [cytosol]. D-glucose transport via PEP:Pyr PTS, encoded by ((SA21193_RS08025 or SA21193_RS13430) and (SA21193_RS13430 or SA21193_RS08025) and (SA21193_RS13430 or SA21193_RS05015 or SA21193_RS08025)) or ((SA21193_RS08025 or SA21193_RS13430) and SA21193_RS17190 and unknown gene and (SA21193_RS08025 or SA21193_RS13430) and (SA21193_RS13430 or SA21193_RS08025 or SA21193_RS05015)) or (SA21193_RS07755 and SA21193_RS07755). MetaNetX MNXR93928.
- ATP [cytosol] + L-glutamine [extracellular space] + H2O [cytosol] → ADP [cytosol] + L-glutamine [cytosol] + H+ [cytosol] + phosphate [cytosol]. L-glutamine transport via ABC system (EC 3.6.3.21), encoded by 904726.3.567_24.peg. MetaNetX MNXR2704.
- ATP [cytosol] + L-glutamate [extracellular space] + H2O [cytosol] → ADP [cytosol] + L-glutamate [cytosol] + H+ [cytosol] + phosphate [cytosol]. L-glutamate transport via ABC system (EC 3.6.3.21), encoded by SA21193_RS06585. MetaNetX MNXR39726.
- L-glutamate [extracellular space] + H+ [extracellular space] ⇌ L-glutamate [cytosol] + H+ [cytosol]. L-glutamate transport via proton symport, reversible, encoded by SA21193_RS12660. MetaNetX MNXR31615.
- ATP [cytosol] + Glycyl-L-asparagine [extracellular space] + H2O [cytosol] → ADP [cytosol] + Glycyl-L-asparagine [cytosol] + H+ [cytosol] + phosphate [cytosol]. Glycyl-L-asparagine transport via ABC system, encoded by (SA21193_RS16265 or SA21193_RS16285) or (SA21193_RS16255 or SA21193_RS16295) or (SA21193_RS16270 or SA21193_RS16290) or SA21193_RS13110 or (SA21193_RS16280 or SA21193_RS16275 or SA21193_RS07790). MetaNetX MNXR66738.
- ATP [cytosol] + Glycyl-L-aspartate [extracellular space] + H2O [cytosol] → ADP [cytosol] + Glycyl-L-aspartate [cytosol] + H+ [cytosol] + phosphate [cytosol]. Glycyl-L-aspartate transport via ABC system, encoded by (SA21193_RS16285 or SA21193_RS16265) or (SA21193_RS16255 or SA21193_RS16295) or (SA21193_RS16290 or SA21193_RS16270) or SA21193_RS13110 or (SA21193_RS16275 or SA21193_RS16280 or SA21193_RS07790). MetaNetX MNXR66732.
- ATP [cytosol] + glycine betaine [extracellular space] + H2O [cytosol] → ADP [cytosol] + glycine betaine [cytosol] + H+ [cytosol] + phosphate [cytosol]. Glycine betaine transport via ABC system, encoded by (SA21193_RS14380 and unknown genes or SA21193_RS14380. MetaNetX MNXR2744.
- glycine betaine [extracellular space] + H+ [extracellular space] ⇌ glycine betaine [cytosol] + H+ [cytosol]. Glycine betaine transport via proton symport, reversible, encoded by SA21193_RS11635 or SA21193_RS04225. MetaNetX MNXR2745.
- Glycerol 3-phosphate [extracellular space] + H+ [extracellular space] → Glycerol 3-phosphate [cytosol] + H+ [cytosol]. glycerol-3-phosphate transport in via proton symport irreversible, encoded by SA21193_RS07260.
- ATP [cytosol] + Gly-Cys [extracellular space] + H2O [cytosol] → ADP [cytosol] + Gly-Cys [cytosol] + H+ [cytosol] + phosphate [cytosol]. Gly-Cys ABC transporter, encoded by (SA21193_RS16285 or SA21193_RS16265) or (SA21193_RS16295 or SA21193_RS16255) or (SA21193_RS16270 or SA21193_RS16290) or SA21193_RS13110 or (SA21193_RS16280 or SA21193_RS16275 or SA21193_RS07790). MetaNetX MNXR29608.
- Glycerol [cytosol] ⇌ Glycerol [extracellular space]. Glycerol Transport via Channel, encoded by SA21193_RS04510. MetaNetX MNXR100343.
- ATP [cytosol] + Glycyl-L-glutamine [extracellular space] + H2O [cytosol] → ADP [cytosol] + Glycyl-L-glutamine [cytosol] + H+ [cytosol] + phosphate [cytosol]. Glycyl-L-glutamine transport via ABC system, encoded by (SA21193_RS16285 or SA21193_RS16265) or (SA21193_RS16255 or SA21193_RS16295) or (SA21193_RS16290 or SA21193_RS16270) or SA21193_RS13110 or (SA21193_RS16280 or SA21193_RS16275 or SA21193_RS07790). MetaNetX MNXR66739.
- ATP [cytosol] + Glycyl-L-glutamate [extracellular space] + H2O [cytosol] → ADP [cytosol] + Glycyl-L-glutamate [cytosol] + H+ [cytosol] + phosphate [cytosol]. Glycyl-L-glutamate transport via ABC system, encoded by (SA21193_RS16285 or SA21193_RS16265) or (SA21193_RS16295 or SA21193_RS16255) or (SA21193_RS16270 or SA21193_RS16290) or SA21193_RS13110 or (SA21193_RS07790 or SA21193_RS16280 or SA21193_RS16275). MetaNetX MNXR66729.
- Glycylleucine [extracellular space] + H+ [extracellular space] → Glycylleucine [cytosol] + H+ [cytosol]. Transport of Glycylleucine by the Apical Pept1 Amino Acid Transporters, encoded by (SA21193_RS16265 or SA21193_RS16285) or (SA21193_RS16255 or SA21193_RS16295) or (SA21193_RS16290 or SA21193_RS16270) or SA21193_RS13110 or (SA21193_RS07790 or SA21193_RS16280 or SA21193_RS16275). MetaNetX MNXR100350.
- ATP [cytosol] + Glycyl-L-methionine [extracellular space] + H2O [cytosol] → ADP [cytosol] + Glycyl-L-methionine [cytosol] + H+ [cytosol] + phosphate [cytosol]. Glycyl-L-methionine transport via ABC system, encoded by (SA21193_RS16285 or SA21193_RS16265) or (SA21193_RS16295 or SA21193_RS16255) or (SA21193_RS16270 or SA21193_RS16290) or SA21193_RS13110 or (SA21193_RS16280 or SA21193_RS16275 or SA21193_RS07790). MetaNetX MNXR66730.
- ATP [cytosol] + Glycylphenylalanine [extracellular space] + H2O [cytosol] → ADP [cytosol] + Glycylphenylalanine [cytosol] + H+ [cytosol] + phosphate [cytosol]. Glycyl-L-phenylalanine transport via ABC system, encoded by (SA21193_RS16265 or SA21193_RS16285) or (SA21193_RS16255 or SA21193_RS16295) or (SA21193_RS16270 or SA21193_RS16290) or SA21193_RS13110 or (SA21193_RS16280 or SA21193_RS16275 or SA21193_RS07790). MetaNetX MNXR29610.